One subsystem of AGORA 1.03 Campylobacter jejuni jejuni M1, a genome-scale metabolic model of Campylobacter jejuni jejuni M1: 6 reactions and 2 genes.

1. Formate Dehydrogenase, EC 1.2.1.2
   Formate + NAD+ → CO2 + NADH  (cytosol)
   Genes: 645464.7.peg.1436

2. Glycolaldehyde Dehydrogenase, EC 1.2.1.21
   glycolaldehyde + H2O + NAD+ → glycolate + 2 H+ + NADH  (cytosol)

3. Glycolate dehydrogenase (NAD)
   glycolate + NAD+ ⇌ glyoxylate + H+ + NADH  (cytosol)

4. glyoxalate carboligase, EC 4.1.1.47
   2 glyoxylate + H+ → 2-Hydroxy-3-oxopropanoate + CO2  (cytosol)

5. tartronate semialdehyde reductase, EC 1.1.1, 1.1.1.60
   2-Hydroxy-3-oxopropanoate + H+ + NADH ⇌ D-glycerate + NAD+  (cytosol)

6. Phosphoglycolate Phosphatase, EC 3.1.3.18
   2-phosphonatoglycolate(3-) + H2O → glycolate + phosphate  (cytosol)
   Genes: 645464.7.peg.1406

Subsystem: Glyoxylate and dicarboxylate metabolism